UDP-N-acetyl-D-glucosamine biosynthesis II in Amedibacillus dolichus DSM 3991
Subsystem of Generated by homology with MetaCyc database (JunGeng/Microbiota-D3), a genome-scale metabolic model of Amedibacillus dolichus DSM 3991. It holds 3 reactions and 3 genes.

1. glucokinase;alpha-D-glucopyranose 6-kinase;ATP:D-glucose 6-phosphotransferase;hexokinase, EC 2.7.1.1, 2.7.1.2
   ATP + D-Glucose -> ADP + D-glucose-6-phosphate + H+  (system)
   Genes: EUBDOL_RS01695 [WP_004797900.1]

2. phosphohexose isomerase;phosphoglucose isomerase;glucose-6-phosphate isomerase;Glucose-6-phosphate isomerase;glucose 6-phosphate isomerase, EC 5.3.1.9
   D-glucose-6-phosphate <-> beta-D-fructofuranose 6-phosphate  (system)
   Genes: EUBDOL_RS07245 [WP_004800133.1]

3. UDP-N-acetylglucosamine pyrophosphorylase;N-acetylglucosamine-1-phosphate uridylyltransferase;N-acetylglucosamine-1-phosphate uridyltransferase;UDP-N-acetylglucosamine diphosphorylase, EC 2.7.7.23
   N-acetyl-alpha-D-glucosamine 1-phosphate + H+ + UTP -> diphosphate + UDP-N-acetyl-alpha-D-glucosamine  (system)
   Genes: glmU [WP_022419699.1]